One subsystem of Lactobacillus paracasei subsp. paracasei Lpp229 (Tjmoutinho/Lactobacillus), a genome-scale metabolic model of Lacticaseibacillus paracasei subsp. paracasei Lpp229: 15 reactions and 26 genes.
The model file names no subsystems; reactions are grouped by the subsystem or pathway that their identifiers have in BiGG, VMH, KEGG or MetaCyc, so a group may be only a fragment of its pathway.

reaction | equation | compartment | EC | gene rule | PMID
UDPglucose 4-epimerase | UDP-glucose ⇌ UDP-galactose | cytosol | 5.1.3.2 | 1256197_._3_._peg_._1987 or 1256197_._3_._peg_._2568 | -
UTP:alpha-D-galactose-1-phosphate uridylyltransferase | UTP + D-Galactose 1-phosphate ⇌ PPi + UDP-galactose | cytosol | 2.7.7.10 | 1256197_._3_._peg_._1402 | -
a-galactosidase (stachyose) | H2O + Stachyose → Galactose + Melitose | cytosol | 3.2.1.22 | 1256197_._3_._peg_._1556 or 1256197_._3_._peg_._1633 or 1256197_._3_._peg_._2033 or 1256197_._3_._peg_._412 | -
melibiose galactohydrolase | H2O + Melibiose ⇌ D-Glucose + Galactose | cytosol | 3.2.1.22 | 1256197_._3_._peg_._1556 or 1256197_._3_._peg_._1633 or 1256197_._3_._peg_._2033 or 1256197_._3_._peg_._412 | -
ATP:D-galactose 1-phosphotransferase | ATP + Galactose ⇌ ADP + H+ + D-Galactose 1-phosphate | cytosol | 2.7.1.6 | 1256197_._3_._peg_._1988 | -
Raffinose galactohydrolase | H2O + Melitose → Sucrose + Galactose | cytosol | 3.2.1.22 | 1256197_._3_._peg_._1556 or 1256197_._3_._peg_._1633 or 1256197_._3_._peg_._2033 or 1256197_._3_._peg_._412 | -
sucrose glucohydrolase | H2O + Sucrose → D-Glucose + D-Fructose | cytosol | 3.2.1.10, 3.2.1.20, 3.2.1.48 | (1256197_._3_._peg_._2801 or 1256197_._3_._peg_._637) or 1256197_._3_._peg_._2790 or (1256197_._3_._peg_._1441 or 1256197_._3_._peg_._164 or 1256197_._3_._peg_._2781) | -
Lactose 6-phosphate 6-phosphogalactohydrolase | H2O + Lactose-6-phosphate → beta-D-Glucose + 6-Phospho-D-galactose | cytosol | 3.2.1.85 | 1256197_._3_._peg_._136 | -
D-Galactose 6-phosphate ketol-isomerase | 6-Phospho-D-galactose ⇌ D-Tagatose 6-phosphate | cytosol | 5.3.1.26 | 1256197_._3_._peg_._2601 or 1256197_._3_._peg_._2602 | -
UTP:D-Tagatose 6-phosphate 1-phosphotransferase | UTP + D-Tagatose 6-phosphate ⇌ UDP + H+ + D-Tagatose 1,6-biphosphate | cytosol | 2.7.1.11 | 1256197_._3_._peg_._748 | -
CTP:D-Tagatose 6-phosphate 1-phosphotransferase | CTP + D-Tagatose 6-phosphate ⇌ H+ + CDP + D-Tagatose 1,6-biphosphate | cytosol | 2.7.1.11 | 1256197_._3_._peg_._748 | -
ATP:D-tagatose-6-phosphate 1-phosphotransferase | ATP + D-Tagatose 6-phosphate ⇌ ADP + H+ + D-Tagatose 1,6-biphosphate | cytosol | 2.7.1.11, 2.7.1.144, 2.7.1.56 | ((1256197_._3_._peg_._2604 or 1256197_._3_._peg_._770) and 1256197_._3_._peg_._2580) or 1256197_._3_._peg_._1608 or 1256197_._3_._peg_._748 or 1256197_._3_._peg_._1988 | -
ITP:D-Tagatose 6-phosphate 1-phosphotransferase | ITP + D-Tagatose 6-phosphate ⇌ H+ + IDP + D-Tagatose 1,6-biphosphate | cytosol | 2.7.1.11 | 1256197_._3_._peg_._748 | -
D-tagatose 1,6-bisphosphate D-glyceraldehyde-3-phosphate-lyase (glycerone-phosphate-forming) | D-Tagatose 1,6-biphosphate ⇌ Glycerone-phosphate + Glyceraldehyde3-phosphate | cytosol | 4.1.2.40 | 1256197_._3_._peg_._173 or 1256197_._3_._peg_._178 or 1256197_._3_._peg_._2603 or 1256197_._3_._peg_._468 | -
rxn03838 | H2O + Manninotriose → Galactose + Melibiose | cytosol | 3.2.1.22 | 1256197_._3_._peg_._1556 or 1256197_._3_._peg_._1633 or 1256197_._3_._peg_._2033 or 1256197_._3_._peg_._412 | -

Genes: 1256197_._3_._peg_._748, 1256197_._3_._peg_._2604, 1256197_._3_._peg_._770, 1256197_._3_._peg_._2580, 1256197_._3_._peg_._1608, 1256197_._3_._peg_._1988, 1256197_._3_._peg_._1987, 1256197_._3_._peg_._2568, 1256197_._3_._peg_._173, 1256197_._3_._peg_._178, 1256197_._3_._peg_._2603, 1256197_._3_._peg_._468, 1256197_._3_._peg_._2801, 1256197_._3_._peg_._637, 1256197_._3_._peg_._2790, 1256197_._3_._peg_._1441, 1256197_._3_._peg_._164, 1256197_._3_._peg_._2781, 1256197_._3_._peg_._2601, 1256197_._3_._peg_._2602, 1256197_._3_._peg_._1556, 1256197_._3_._peg_._1633, 1256197_._3_._peg_._2033, 1256197_._3_._peg_._412, 1256197_._3_._peg_._1402, 1256197_._3_._peg_._136

Subsystem: Galactose metabolism